AGORA2 Escherichia coli P0302293 3: Alanine and aspartate metabolism
Organism: Escherichia coli P0302293 3
10 reactions and 13 genes.

1. Alanine Racemase, EC 5.1.1.1
   L-alanine <-> D-alanine  (cytosol)
   Genes: 1116074.3.1260.peg or 1116074.3.4341.peg

2. D-alanine--D-alanine ligase (EC 6.3.2.4)
   2 D-alanine + ATP -> ADP + D-Alanyl-D-alanine + proton + hydrogenphosphate  (cytosol)

3. D-Amino acid dehydrogenase, EC 1.4.99.1
   D-alanine + Flavin adenine dinucleotide oxidized + Water -> Flavin adenine dinucleotide reduced + Ammonium + Pyruvate  (cytosol)
   Genes: ECP03022933_RS06470

4. Argininosuccinate Lyase, EC 4.3.2.1
   N(omega)-(L-Arginino)succinate <-> L-arginine + Fumarate  (cytosol)
   Genes: 1116074.3.1222_25.peg or 1116074.3.4251_26.peg

5. Argininosuccinate Synthase, EC 6.3.4.5
   L-aspartate + ATP + L-citrulline -> AMP + N(omega)-(L-Arginino)succinate + proton + Diphosphate  (cytosol)
   Genes: 1116074.3.3461_23.peg

6. Asparagine Synthase (Glutamine-Hydrolysing), EC 6.3.5.4
   L-aspartate + ATP + L-glutamine + Water -> AMP + L-asparagine + L-glutamate + proton + Diphosphate  (cytosol)
   Genes: 1116074.3.718_11.peg

7. L-Asparagine Amidohydrolase / Cyanoamino Acid Metabolism / Nitrogen Metabolism Ec:3.5.1.1 Ec:3.5.1.38
   L-asparagine + Water -> L-aspartate + Ammonium  (cytosol)
   Genes: 1116074.3.1734_16.peg or 1116074.3.3209_15.peg

8. asparagine synthetase, EC 6.3.1.1
   L-aspartate + ATP + Ammonium -> AMP + L-asparagine + proton + Diphosphate  (cytosol)
   Genes: 1116074.3.4036.peg

9. L-aspartase, EC 4.3.1.1
   L-aspartate -> Fumarate + Ammonium  (cytosol)
   Genes: ECP03022933_RS22575

10. Aspartate Transaminase, EC 2.6.1.1
   2-Oxoglutarate + L-aspartate <-> L-glutamate + Oxaloacetate  (cytosol)
   Genes: 1116074.3.4738.peg or 1116074.3.952.peg